D-Amino acid metabolism - Psychrobacter sp. PAMC27889
KEGG pathway psyp00470
Organism: Psychrobacter sp. PAMC27889 (Prokaryotes > Bacteria > other Gammaproteobacteria > Psychrobacter)
Derived from the reference map by orthology, which does not show that the pathway is active here.
Only part of this genome's gene assignments is listed here.
Class: Metabolism > Metabolism of other amino acids

Hydroxyproline degradation, trans-4-hydroxy-L-proline => 2-oxoglutarate (module M00948, partly present):
Step 1: Hydroxyproline <=> cis-4-Hydroxy-D-proline (R03296, EC 5.1.1.8). Catalysed by 4-hydroxyproline epimerase: E5677_07470.
Step 2: cis-4-Hydroxy-D-proline => 1-Pyrroline-4-hydroxy-2-carboxylate. Reaction R11428.
Step 3: 1-Pyrroline-4-hydroxy-2-carboxylate => 2,5-Dioxopentanoate. Reaction R02280.
Step 4: 2,5-Dioxopentanoate => 2-Oxoglutarate. 2,5-Dioxopentanoate + NADP+ + H2O <=> 2-Oxoglutarate + NADPH + H+ (R00264, EC 1.2.1.26). Catalysed by 2,5-dioxopentanoate dehydrogenase: E5677_03430, E5677_03460.

Further reactions:
* L-Arginine <=> D-Arginine (R00567, EC 5.1.1.10). Catalysed by amino-acid racemase: E5677_13305.
* L-Alanine <=> D-Alanine (R00401, EC 5.1.1.1). Catalysed by alanine racemase: alr (E5677_06045).
* D-Alanine => D-Alanyl-D-alanine. ATP + 2 D-Alanine <=> ADP + Orthophosphate + D-Alanyl-D-alanine (R01150, EC 6.3.2.4). Catalysed by D-alanine-D-alanine ligase: E5677_02150.
* L-Glutamine <=> D-Glutamine (R00579, EC 5.1.1.10). Catalysed by amino-acid racemase: E5677_13305.
* D-Glutamine => D-Glutamate. D-Glutamine + H2O <=> D-Glutamate + Ammonia (R01579, EC 3.5.1.2). Catalysed by glutaminase: E5677_04155.
* D-Glutamate => UDP-N-acetylmuramoyl-L-alanyl-D-glutamate. ATP + UDP-N-acetylmuramoyl-L-alanine + D-Glutamate <=> ADP + Orthophosphate + UDP-N-acetylmuramoyl-L-alanyl-D-glutamate (R02783, EC 6.3.2.9). Catalysed by UDP-N-acetylmuramoylalanine--D-glutamate ligase: E5677_00445.
* L-Glutamate <=> D-Glutamate (R00260, EC 5.1.1.3). Catalysed by glutamate racemase: murI (E5677_00935).
* L-Serine <=> D-Serine (R00589, EC 5.1.1.10). Catalysed by amino-acid racemase: E5677_13305.
* L-Ornithine <=> D-Ornithine (R00672, EC 5.1.1.10). Catalysed by amino-acid racemase: E5677_13305.
* D-Phenylalanine => Phenylpyruvate. D-Phenylalanine + H2O + Quinone <=> Phenylpyruvate + Ammonia + Hydroquinone (R01374, EC 1.4.5.1). Catalysed by D-amino-acid dehydrogenase: E5677_12485.
* L-Cysteine <=> D-Cysteine (R00903, EC 5.1.1.10). Catalysed by amino-acid racemase: E5677_13305.
* LL-2,6-Diaminoheptanedioate <=> meso-2,6-Diaminoheptanedioate (R02735, EC 5.1.1.7). Catalysed by diaminopimelate epimerase: dapF (E5677_12185).
* meso-2,6-Diaminoheptanedioate => L-Lysine. meso-2,6-Diaminoheptanedioate <=> L-Lysine + CO2 (R00451, EC 4.1.1.20). Catalysed by diaminopimelate decarboxylase: lysA (E5677_12190).
* L-Lysine <=> D-Lysine (R00460, EC 5.1.1.10). Catalysed by amino-acid racemase: E5677_13305.
